Organism: Saccharomyces cerevisiae
Category: Metabolic

Steps
1. Hydrogen Ion + Glycerone phosphate + NADPH => NADP + Glycerol 3-phosphate
2. (2E)-Hexadecenoyl-CoA + Glycerol 3-phosphate => Coenzyme A + 1-palmitoylglycerol 3-phosphate; catalysed by Glycerol-3-phosphate O-acyltransferase (GPT2, SCT1)
3. Palmityl-CoA + 1-palmitoylglycerol 3-phosphate => Coenzyme A + PA(10:0/18:1(11Z)); catalysed by oleoyl-CoA: lysophosphatidate acyltransferase (LOA1, ALE1, TGL4, SLC1, TGL5)
4. Transport: PA(10:0/18:1(11Z)) [Mitochondrial Outer Membrane] => PA(10:0/18:1(11Z)) [Inner Membrane]; transporter: Ups1/Mdm35p heterodimer (UPS1, MDM35)
5. Transport: PA(10:0/18:1(11Z)) [Endoplasmic Reticulum] => PA(10:0/18:1(11Z)) [Mitochondrial Outer Membrane]; transporter: ERMES COMPLEX (MMM1, MDM12, MDM10, MDM34)
6. Cytidine triphosphate + Hydrogen Ion + PA(10:0/18:1(11Z)) => Pyrophosphate + CDP-DG(10:0/18:1(11Z)); catalysed by Phosphatidate cytidylyltransferase (CDS1, TAM41); EC 2.7.7.41
7. CDP-DG(10:0/18:1(11Z)) + Glycerol 3-phosphate => Cytidine monophosphate + PGP(16:0/16:0) + Hydrogen Ion; catalysed by CDP-diacylglycerol--glycerol-3-phosphate 3-phosphatidyltransferase (PGS1); EC 2.7.8.5
8. Water + PGP(16:0/16:0) => PG(16:0/16:0) + Phosphate; catalysed by Phosphatidylglycerophosphatase GEP4, mitochondrial (GEP4); EC 3.1.3.27
9. PG(16:0/16:0) + CDP-DG(22:1(9Z)/22:1(9Z)) => Cytidine monophosphate + CL(10:0/18:1(11Z)/22:1(9Z)/22:1(9Z)) + Hydrogen Ion; catalysed by Cardiolipin synthase (CMP-forming) (CRD1); EC 2.7.8.41
10. CL(10:0/18:1(11Z)/22:1(9Z)/22:1(9Z)) => CL(10:0/18:1(11Z)/22:1(9Z)/22:1(9Z)) (the change is not specified)
11. CL(10:0/18:1(11Z)/22:1(9Z)/22:1(9Z)) => 1-MLCL(0:0/16:0/16:0/16:0); catalysed by lipase Cldp1 (CENPK1137D_3078)
12. 1-MLCL(0:0/16:0/16:0/16:0) => 2-MLCL(16:0/16:0/16:0/0:0)
13. 2-MLCL(16:0/16:0/16:0/0:0) => 2-MLCL(16:0/16:0/16:0/0:0) (the change is not specified)
14. 2-MLCL(16:0/16:0/16:0/0:0) => CL(10:0/18:1(11Z)/22:1(9Z)/22:1(9Z)); catalysed by transacylase Taz1p (CENPK1137D_1833)

Proteins
Glycerol-3-phosphate O-acyltransferase 2 (GPT2, P36148); Glycerol-3-phosphate O-acyltransferase 1 (SCT1, P32784); acyl-CoA:lyso-phospholipid acyltransferase (ALE1, Q08548); Probable 1-acyl-sn-glycerol-3-phosphate acyltransferase (SLC1, P33333); Lipase 4 (TGL4, P36165); Lysophosphatidic acid:oleoyl-CoA acyltransferase 1 (LOA1, Q06508); Lipase 5 (TGL5, Q12043); CDP-diacylglycerol--glycerol-3-phosphate 3-phosphatidyltransferase (PGS1, P25578); Phosphatidate cytidylyltransferase, mitochondrial (TAM41, P53230); Phosphatidylglycerophosphatase GEP4, mitochondrial (GEP4, P38812); Protein UPS1, mitochondrial (UPS1, Q05776); Mitochondrial distribution and morphology protein 34 (MDM34, P53083); Phosphatidate cytidylyltransferase (CDS1, P38221); Mitochondrial distribution and morphology protein 35 (MDM35, O60200); Maintenance of mitochondrial morphology protein 1 (MMM1, P41800); Mitochondrial distribution and morphology protein 10 (MDM10, P18409); Mitochondrial distribution and morphology protein 12 (MDM12, Q92328); Cardiolipin synthase (CMP-forming) (CRD1, Q07560); lipase Cldp1 (CENPK1137D_3078, N1P9W4); transacylase Taz1p (CENPK1137D_1833, N1NWI7)

Metabolites
(2E)-Hexadecenoyl-CoA; 1-MLCL(0:0/16:0/16:0/16:0); 1-palmitoylglycerol 3-phosphate; 2-MLCL(16:0/16:0/16:0/0:0); CDP-DG(10:0/18:1(11Z)); CDP-DG(22:1(9Z)/22:1(9Z)); CL(10:0/18:1(11Z)/22:1(9Z)/22:1(9Z)); Coenzyme A; Cytidine monophosphate; Cytidine triphosphate; Glycerol 3-phosphate; Glycerone phosphate; Hydrogen Ion; NADP; NADPH; PA(10:0/18:1(11Z)); PG(16:0/16:0); PGP(16:0/16:0); Palmityl-CoA; Phosphate; Pyrophosphate; Water

Summary
The biosynthesis of cardiolipin (CL) begins in the endoplasmic reticulum. Glycerone phosphate interacts with an NADPH resulting in the release of NADP and glycerol 3-phosphate. Glycerol 3-phosphate reacts with glycerol-3-phosphate O-acyltransferase resulting in the release of 1-acyl-sn-glycerol 3-phosphate (lysophosphatidic acid or LysoPA). The resulting compound reacts with an acyl-CoA via lysophosphatidate acyltransferase, resulting in the release of a phosphatidic acid (PA or 1,2-diacyl-sn-glycerol 3-phosphate). Phosphatidic acid is transported to the mitochondrial outer membrane. Once in, it gets transported into the mitochondrial inner membrane. The phosphatidic acid reacts with cytidine triphosphate through a phosphatidate cytidyltransferase resulting in the release of a CDP-diacylglycerol (CDP-DG). The resulting compound reacts with a glycerol 3-phosphate through a CDP-diacylglycerol-glycerol-3-phosphate 3-phosphatidyltransferase resulting in the release of cytidine monophosphate and phosphatidylglycerophosphate (PGP). PGP reacts with phosphatidylglycerophosphatase GEP4 resulting in the release of phosphatidylglycerol (PG). PG reacts with a CDP-DG through a cardiolipin synthase resulting in the release of CL and cytidine monophosphate. Cardiolipin remodelling begins with the removal of an acyl chain to form 1-monolysocardiolipin (1-MLCL) via the lipase Cld1p. This is followed by the enzyme Taz1p transferring an acyl chain from a phospholipid (e.g. phosphatidylcholine) to reform cardiolipin.

Pathway: Cardiolipin Biosynthesis CL(10:0/18:1(11Z)/22:1(9Z)/22:1(9Z)) (SMP0004951, PW005749)